Pyruvate metabolism in Moraxella catarrhalis O35E
Subsystem of AGORA2 Moraxella catarrhalis O35E, a genome-scale metabolic model of Moraxella catarrhalis O35E, version 2.01. It holds 12 reactions and 20 genes.
Reactions are grouped by the subsystem they have in other AGORA2 strains.

1. aldehyde dehydrogenase (aminoacetaldehyde, nad[c]), EC 1.2.1.3
   Aminoacetaldehyde + H2O + NAD+ <-> Glycine + 2 H+ + NADH  (cytoplasm)
   Genes: EA1_RS02570 or WP_003669178.1 or EA1_RS02565
   MetaNetX MNXR27865

2. Acetyl-CoA:carbon-dioxide ligase (ADP-forming), EC 6.4.1.2
   Acetyl-CoA + Carboxybiotin-carboxyl-carrier protein -> Holocarboxylase (biotin covalent bound to Lys residue of apoC) + Malonyl-CoA  (cytoplasm)
   Genes: EA1_RS07100 and EA1_RS06315
   MetaNetX MNXR48676

3. acetate kinase, EC 2.7.2.1
   Acetate + ATP <-> Acetyl phosphate + ADP  (cytoplasm)
   Genes: WP_003657742.1 or EA1_RS06580
   MetaNetX MNXR390

4. phosphotransacetylase, EC 2.3.1.8
   Acetyl-CoA + phosphate <-> Acetyl phosphate + CoA  (cytoplasm)
   Genes: EA1_RS06575 or WP_003673357.1
   MetaNetX MNXR4502

5. (R)-Acetoin racemase
   (R)-Acetoin <-> (S)-Acetoin  (cytoplasm)
   Genes: rpe [WP_003657929.1] or EA1_RS04780

6. 2-Oxogluterate synthase, EC 1.2.4.2, 1.8.1.4, 2.3.1.61
   CO2 + NADH + Succinyl-CoA -> 2-Oxoglutarate + CoA + NAD+  (cytoplasm)
   Genes: EA1_RS00325 or EA1_RS00335 or EA1_RS00330
   MetaNetX MNXR595

7. L-Lactate dehydrogenase, irreversible
   2 Ferricytochrome c + L-lactate -> 2 Ferrocytochrome C + 2 H+ + Pyruvate  (cytoplasm)
   Genes: EA1_RS03720

8. L-Lactate dehydrogenase (ubiquinone), EC 1.1.2.3
   L-lactate + Ubiquinone-8 -> Pyruvate + Ubiquinol-8  (cytoplasm)
   Genes: EA1_RS03720
   MetaNetX MNXR55668

9. L-Lactate dehydrogenase (menaquinone), EC 1.1.2.3
   L-lactate + Menaquinone 8 -> Menaquinol 8 + Pyruvate  (cytoplasm)
   Genes: EA1_RS03720
   MetaNetX MNXR69304

10. Malic Enzyme (NADP), EC 1.1.1.40
   L-malate + NADP+ -> CO2 + NADPH + Pyruvate  (cytoplasm)
   Genes: EA1_RS02130
   Rhea 18256; KEGG R00216; MetaNetX MNXR101443

11. Hydroxyacylglutathione Hydrolase, EC 3.1.2.6
   H2O + (R)-S-lactoylglutathionate(1-) -> Reduced glutathione + H+ + D-lactate  (cytoplasm)
   Genes: EA1_RS05340 or WP_003673248.1
   Rhea 25248; KEGG R01736; MetaNetX MNXR100353

12. Lactoylglutathione Lyase, EC 4.4.1.5
   Reduced glutathione + methylglyoxal -> (R)-S-lactoylglutathionate(1-)  (cytoplasm)
   Genes: WP_003657649.1 or EA1_RS06365
   Rhea 19072; KEGG R02530; MetaNetX MNXR100355